urea cycle in an organism or community that the file does not name
Subsystem of BPE_RA7 (Devlin-Moyer/macaw), a genome-scale metabolic model of an organism or community that the file does not name. It holds 4 reactions and 4 genes.

1. arginase (ARGINASE-RXN), EC 3.5.3.1
   L-arginine + H2O <-> L-ornithine + urea  (system)
   Genes: BP0538

2. ornithine carbamoyltransferase;ornithine carbamoyltransferase, catabolic;L-ornithine carbamoyltransferase (ORNCARBAMTRANSFER-RXN), EC 2.1.3.3
   carbamoyl phosphate + L-ornithine <-> L-citrulline + H+ + phosphate  (system)
   Genes: BP3538

3. argininosuccinate synthase;arginosuccinate synthetase (ARGSUCCINSYN-RXN), EC 6.3.4.5
   ATP + L-aspartate + L-citrulline -> AMP + L-arginino-succinate + diphosphate + H+  (system)
   Genes: BP3537

4. argininosuccinate lyase;argininosuccinase (ARGSUCCINLYA-RXN), EC 4.3.2.1
   L-arginino-succinate <-> L-arginine + fumarate  (system)
   Genes: BP2702

Genes: BP0538, BP2702, BP3538, BP3537